One subsystem of AGORA2 Streptococcus agalactiae ILRI005, a genome-scale metabolic model of Streptococcus agalactiae ILRI005, version 2.01: 5 reactions and 4 genes.

1. Lysine biosynthesis AAA pathway 2/AcetylCoA to Lysine
   N2-Acetyl-L-aminoadipyl-delta-phosphate + NADPH => N2-Acetyl-L-aminoadipate semialdehyde + NADP+ + phosphate  (cytosol)
   Genes: WP_016480782.1 or MSA_RS05695
   MetaNetX MNXR22677

2. N2-(D-1-carboxylethyl)-L-lysine:NADP+ oxidoreductase (L-lysine-forming)
   H2O + Lysopine + NADP+ <=> H+ + L-lysine + NADPH + Pyruvate  (cytosol)
   Genes: WP_016480237.1 or MSA_RS01160

3. dihydrodipicolinate synthase, EC 4.3.3.7
   L-Aspartate 4-semialdehyde + Pyruvate => 2,3-Dihydrodipicolinate + 2 H2O + H+  (cytosol)
   MetaNetX MNXR1557

4. dihydrodipicolinate reductase (NADPH), EC 1.3.1.26
   2,3-Dihydrodipicolinate + H+ + NADPH => NADP+ + 2,3,4,5-Tetrahydrodipicolinate  (cytosol)
   MetaNetX MNXR1556

5. 2,3,4,5-Tetrahydrodipicolinate conversion to L-2-Amino-6-oxopimelate (spontaneous)
   H2O + H+ + 2,3,4,5-Tetrahydrodipicolinate => L-2-Amino-6-oxopimelate  (cytosol)

Subsystem: Lysine metabolism